P. pastoris model iMT1026 v3 (ymorningrock/ferulic-acid-tolerance): Valine, Leucine, and Isoleucine Metabolism
Organism: Komagataella phaffii GS115
50 reactions and 13 genes.

1. isoleucine transaminase, mitochondrial (ILETAm), EC 2.6.1.42
   2-Oxoglutarate + L-Isoleucine ⇌ L-Glutamate + (S)-3-Methyl-2-oxopentanoate  (mitochondria)
   Genes: PAS_chr4_0248

2. 3-methyl-2-oxobutanoate dehydrogenase (3MOPDH1), EC 1.2.4.4
   3 H+ + Thiamine diphosphate + (S)-3-Methyl-2-oxopentanoate → CO2 + 2-Methyl-1-hydroxybutyl-ThPP  (mitochondria)

3. 3-methyl-2-oxobutanoate dehydrogenase (2-methylpropanoyl-transferring) (3MOPDH2), EC 1.2.4.4
   Lipoamide + 2-Methyl-1-hydroxybutyl-ThPP → 2 H+ + Thiamine diphosphate + [Dihydrolipoyllysine-residue (2-methylpropanoyl)transferase] S-(2-methylbutanoyl)dihydrolipoyllysine  (mitochondria)

4. (S)-2-methylbutanoyl-CoA:enzyme N6-(dihydrolipoyl)lysine S-(2-methylbutanoyl)transferase (3MOPDH3), EC 2.3.1.168
   CoA + [Dihydrolipoyllysine-residue (2-methylpropanoyl)transferase] S-(2-methylbutanoyl)dihydrolipoyllysine → Dihydrolipoamide + (S)-2-Methylbutanoyl-CoA  (mitochondria)

5. (S)-2-methylbutanoyl-CoA:acceptor 2,3-oxidoreductase (ACOAD10NADm), EC 1.3.99.2
   NAD+ + (S)-2-Methylbutanoyl-CoA → H+ + NADH + 2-Methylbut-2-enoyl-CoA  (mitochondria)

6. 2-Methylprop-2-enoyl-CoA (2-Methylbut-2-enoyl-CoA) (ECOAH9ir), EC 4.2.1.17
   H2O + 2-Methylbut-2-enoyl-CoA → (2S,3S)-3-Hydroxy-2-methylbutanoyl-CoA  (mitochondria)

7. 3-hydroxyacyl-CoA dehydrogenase (2-Methylacetoacetyl-CoA), mitochondrial (HACD9m), EC 1.1.1.35
   NAD+ + (2S,3S)-3-Hydroxy-2-methylbutanoyl-CoA ⇌ H+ + NADH + 2-Methylacetoacetyl-CoA  (mitochondria)

8. acetyl-CoA C-acetyltransferase, mitochondrial (ACACT10m), EC 2.3.1.16
   CoA + 2-Methylacetoacetyl-CoA → Acetyl-CoA + Propanoyl-CoA  (mitochondria)
   Genes: PAS_chr1-4_0304

9. 2-isopropylmalate synthase, mitochondrial (IPPSm), EC 4.1.3.12
   H2O + Acetyl-CoA + 3-Methyl-2-oxobutanoate → H+ + CoA + 3-Carboxy-3-hydroxy-4-methylpentanoate  (mitochondria)
   Genes: PAS_chr2-1_0415

10. 3-Methyl-2-oxobutanoate:lipoamide oxidoreductase(decarboxylating and acceptor-2-methylpropanoylating) (3M2OBLOXRD1), EC 1.2.4.4
   2 H+ + Thiamine diphosphate + 3-Methyl-2-oxobutanoate → CO2 + 2-Methyl-1-hydroxypropyl-ThPP  (mitochondria)

11. 3-Methyl-2-oxobutanoate:lipoamide oxidoreductase(decarboxylating and acceptor-2-methylpropanoylating) (3M2OBLOXRD2), EC 1.2.4.4
   Lipoamide + 2-Methyl-1-hydroxypropyl-ThPP → H+ + Thiamine diphosphate + [Dihydrolipoyllysine-residue (2-methylpropanoyl)transferase] S-(2-methylpropanoyl)dihydrolipoyllysine  (mitochondria)

12. 3-Methyl-2-oxobutanoate:lipoamide oxidoreductase(decarboxylating and acceptor-2-methylpropanoylating) (3M2OBLOXRD3), EC 2.3.1.168
   CoA + [Dihydrolipoyllysine-residue (2-methylpropanoyl)transferase] S-(2-methylpropanoyl)dihydrolipoyllysine → Dihydrolipoamide + 2-Methylpropanoyl-CoA  (mitochondria)

13. acyl-CoA dehydrogenase (isobutyryl-CoA), mitochondrial (ACOAD9m), EC 1.3.99.2
   NAD+ + 2-Methylpropanoyl-CoA → H+ + NADH + 2-Methylprop-2-enoyl-CoA  (mitochondria)

14. 3-hydroxyacyl-CoA dehydratase (3-hydroxyisobutyryl-CoA) (mitochondria) (ECOAH12m), EC 4.2.1.17
   H2O + 2-Methylprop-2-enoyl-CoA → (S)-3-Hydroxyisobutyryl-CoA  (mitochondria)

15. 3-hydroxyisobutyryl-CoA hydrolase, mitochondrial (3HBCOAHLm), EC 3.1.2.4
   H2O + (S)-3-Hydroxyisobutyryl-CoA → H+ + CoA + (S)-3-Hydroxyisobutyrate  (mitochondria)
   Genes: PAS_chr3_0937

16. 3-hydroxyisobutyrate dehydrogenase, mitochondrial (HIBDm), EC 1.1.1.31
   NAD+ + (S)-3-Hydroxyisobutyrate ⇌ H+ + NADH + (S)-Methylmalonate semialdehyde  (mitochondria)

17. (S)-Methylmalonate semialdehyde:NAD+ oxidoreductase (CoA-propanoylating) (MMTSAO), EC 1.2.1.27
   NAD+ + CoA + (S)-Methylmalonate semialdehyde → CO2 + NADH + Propanoyl-CoA  (mitochondria)
   Genes: PAS_chr4_0470

18. 3-methyl-2-oxobutanoate dehydrogenase (4MOPDH1), EC 1.2.4.4
   3 H+ + Thiamine diphosphate + 4-Methyl-2-oxopentanoate → CO2 + 3-Methyl-1-hydroxybutyl-ThPP  (mitochondria)

19. 3-methyl-2-oxobutanoate dehydrogenase (4MOPDH2), EC 1.2.4.4
   Lipoamide + 3-Methyl-1-hydroxybutyl-ThPP → 2 H+ + Thiamine diphosphate + [Dihydrolipoyllysine-residue (2-methylpropanoyl)transferase] S-(3-methylbutanoyl)dihydrolipoyllysine  (mitochondria)

20. 3-methylbutanoyl-CoA:enzyme N6-(dihydrolipoyl)lysine S-(3-methylbutanoyl)transferase (4MOPDH3), EC 2.3.1.168
   CoA + [Dihydrolipoyllysine-residue (2-methylpropanoyl)transferase] S-(3-methylbutanoyl)dihydrolipoyllysine → Dihydrolipoamide + 3-Methylbutanoyl-CoA  (mitochondria)

21. acyl-CoA dehydrogenase (isovaleryl-CoA), mitochondrial (ACOAD8m), EC 1.3.99.3
   NAD+ + 3-Methylbutanoyl-CoA → H+ + NADH + 3-Methylcrotonyl-CoA  (mitochondria)

22. methylcrotonoyl-CoA carboxylase, mitochondrial (MCCCrm), EC 6.4.1.4
   ATP + Bicarbonate + 3-Methylcrotonyl-CoA → H+ + Phosphate + ADP + 3-Methylglutaconyl-CoA  (mitochondria)

23. methylglutaconyl-CoA hydratase (reversible), mitochondrial (MGCHrm), EC 4.2.1.18
   H2O + 3-Methylglutaconyl-CoA ⇌ Hydroxymethylglutaryl-CoA  (mitochondria)

24. hydroxymethylglutaryl-CoA lyase (HMGLm), EC 4.1.3.4
   Hydroxymethylglutaryl-CoA → Acetyl-CoA + Acetoacetate  (mitochondria)

25. leucine transaminase, mitochondrial (LEUTAm), EC 2.6.1.6
   2-Oxoglutarate + L-Leucine ⇌ L-Glutamate + 4-Methyl-2-oxopentanoate  (mitochondria)
   Genes: PAS_chr4_0248

26. 2-oxo-4-methyl-3-carboxypentanoate decarboxylation (OMCDCm), EC 1.1.1.85
   H+ + 3-Carboxy-4-methyl-2-oxopentanoate → CO2 + 4-Methyl-2-oxopentanoate  (mitochondria)
   Genes: PAS_chr4_0248

27. valine transaminase, mitochondiral (VALTAim), EC 2.6.1.42, 2.6.1.6
   2-Oxoglutarate + L-Valine → L-Glutamate + 3-Methyl-2-oxobutanoate  (mitochondria)
   Genes: PAS_chr4_0248

28. Dihydroxy-acid dehydratase (2,3-dihydroxy-3-methylpentanoate) (DHAD2), EC 4.2.1.9
   (R)-2,3-Dihydroxy-3-methylpentanoate → H2O + (S)-3-Methyl-2-oxopentanoate  (cytosol) Closed in the default model.

29. isoleucine transaminase (ILETA), EC 2.6.1.42
   2-Oxoglutarate + L-Isoleucine ⇌ L-Glutamate + (S)-3-Methyl-2-oxopentanoate  (cytosol)
   Genes: PAS_chr4_0248

30. 3-Methyl-2-oxopentanoate decarboxylase (3MOPDC), EC 4.1.1.72
   H+ + (S)-3-Methyl-2-oxopentanoate → CO2 + 2-Methylbutanal  (cytosol)
   Genes: PAS_chr1-1_0360

31. leucine transaminase (LEUTA), EC 2.6.1.42
   2-Oxoglutarate + L-Leucine ⇌ L-Glutamate + 4-Methyl-2-oxopentanoate  (cytosol)
   Genes: PAS_chr4_0248

32. valine transaminase (VALTA), EC 2.6.1.42
   2-Oxoglutarate + L-Valine ⇌ L-Glutamate + 3-Methyl-2-oxobutanoate  (cytosol)
   Genes: PAS_chr4_0248

33. Valine-pyruvate aminotransferase (VPAMT), EC 2.6.1.6
   Pyruvate + L-Valine ⇌ L-Alanine + 3-Methyl-2-oxobutanoate  (cytosol)
   Genes: PAS_chr1-4_0579

34. 2-isopropylmalate synthase (IPPS), EC 2.3.3.13
   H2O + Acetyl-CoA + 3-Methyl-2-oxobutanoate → H+ + CoA + 3-Carboxy-3-hydroxy-4-methylpentanoate  (cytosol)
   Genes: PAS_chr2-1_0415

35. 2-isopropylmalate hydratase (IPPMIb), EC 4.2.1.33
   H2O + 2-Isopropylmaleate ⇌ 3-Carboxy-3-hydroxy-4-methylpentanoate  (cytosol)
   Genes: PAS_chr2-1_0368

36. 2-Acetolactate pyruvate-lyase (carboxylating) (PTPPALDHT), EC 2.2.1.6
   Pyruvate + 2-(alpha-Hydroxyethyl)thiamine diphosphate → Thiamine diphosphate + (S)-2-Acetolactate  (mitochondria)
   Genes: PAS_chr2-1_0864 or PAS_chr4_0228

37. acetohydroxy acid isomeroreductase, mitochondrial (KARA1im), EC 1.1.1.86
   H+ + NADPH + (S)-2-Acetolactate → NADP + 2,3-Dihydroxy-3-methylbutanoate  (mitochondria)
   Genes: PAS_chr1-1_0432

38. dihydroxy-acid dehydratase (2,3-dihydroxy-3-methylbutanoate), mitochondrial (DHAD1m), EC 4.2.1.9
   2,3-Dihydroxy-3-methylbutanoate → H2O + 3-Methyl-2-oxobutanoate  (mitochondria)
   Genes: PAS_chr1-4_0458

39. (S)-2-Aceto-2-hydroxybutanoate pyruvate-lyase (carboxylating) (ALACPYRL), EC 2.2.1.6
   2-(alpha-Hydroxyethyl)thiamine diphosphate + 2-Oxobutanoate → Thiamine diphosphate + (S)-2-Aceto-2-hydroxybutanoate  (mitochondria)
   Genes: PAS_chr2-1_0864 or PAS_chr4_0228

40. (R)-2,3-Dihydroxy-3-methylpentanoate:NADP+ oxidoreductase (3H3M2OPS), EC 1.1.1.86
   (S)-2-Aceto-2-hydroxybutanoate → (R)-3-Hydroxy-3-methyl-2-oxopentanoate  (mitochondria)
   Genes: PAS_chr1-1_0432

41. (R)-2,3-Dihydroxy-3-methylpentanoate:NADP+ oxidoreductase (3H3M2OPR), EC 1.1.1.86
   H+ + NADPH + (R)-3-Hydroxy-3-methyl-2-oxopentanoate → NADP + (R)-2,3-Dihydroxy-3-methylpentanoate  (mitochondria)
   Genes: PAS_chr1-1_0432

42. dihydroxy-acid dehydratase (2,3-dihydroxy-3-methylpentanoate), mitochondrial (DHAD2m), EC 4.2.1.9
   (R)-2,3-Dihydroxy-3-methylpentanoate → H2O + (S)-3-Methyl-2-oxopentanoate  (mitochondria)
   Genes: PAS_chr1-4_0458

43. D-citramalate synthase (CITMALS), EC 2.3.1.182
   H2O + Pyruvate + Acetyl-CoA → H+ + CoA + (R)-2-Methylmalate  (cytosol) Closed in the default model.

44. (R)-2-Methylmalate hydro-lyase (CITCONH), EC 4.2.1.35
   (R)-2-Methylmalate → H2O + Citraconate  (cytosol)

45. 3-isopropylmalate/(R)-2-methylmalate dehydratase (E3MMALH), EC 4.2.1.35
   H2O + Citraconate → D-erythro-3-Methylmalate  (cytosol)

46. (2R,3S)-3-methylmalate:NAD+ oxidoreductase (E3MMALOR), EC 1.1.1.85
   NAD+ + D-erythro-3-Methylmalate → CO2 + NADH + 2-Oxobutanoate  (cytosol)
   Genes: PAS_chr3_0039

47. acetolactate synthase, mitochondrial (ACLSm), EC 2.2.1.6
   H+ + 2 Pyruvate → CO2 + (S)-2-Acetolactate  (mitochondria)
   Genes: PAS_chr4_0228 and PAS_chr2-1_0864

48. 3-isopropylmalate dehydrogenase (IPMD), EC 1.1.1.85
   NAD+ + 3-Carboxy-2-hydroxy-4-methylpentanoate → H+ + NADH + 3-Carboxy-4-methyl-2-oxopentanoate  (cytosol)
   Genes: PAS_chr3_0039

49. 2-Oxo-4-methyl-3-carboxypentanoate decarboxylation (OMCDC), EC 1.1.1.85
   H+ + 3-Carboxy-4-methyl-2-oxopentanoate → CO2 + 4-Methyl-2-oxopentanoate  (cytosol)
   Genes: PAS_chr4_0248

50. 3-isopropylmalate dehydratase (IPPMIa), EC 4.2.1.33
   3-Carboxy-2-hydroxy-4-methylpentanoate ⇌ H2O + 2-Isopropylmaleate  (cytosol)
   Genes: PAS_chr2-1_0368

Genes: PAS_chr4_0248, PAS_chr2-1_0415, PAS_chr1-4_0304, PAS_chr4_0470, PAS_chr1-4_0579, PAS_chr3_0937, PAS_chr3_0039, PAS_chr2-1_0864, PAS_chr4_0228, PAS_chr1-1_0432, PAS_chr1-4_0458, PAS_chr2-1_0368, PAS_chr1-1_0360